Arginine biosynthesis - Helicobacter pylori UM298
KEGG pathway hem00220
Organism: Helicobacter pylori UM298 (Prokaryotes > Bacteria > Campylobacterota > Helicobacter)
Derived from the reference map by orthology, which does not show that the pathway is active here.
Class: Metabolism > Amino acid metabolism

[Reactions]
* Ammonia => L-Glutamine. ATP + L-Glutamate + Ammonia <=> ADP + Orthophosphate + L-Glutamine (R00253, EC 6.3.1.2). Catalysed by glutamine synthetase: K748_07870.
* L-Glutamine => Carbamoyl phosphate. 2 ATP + L-Glutamine + HCO3- + H2O <=> 2 ADP + Orthophosphate + L-Glutamate + Carbamoyl phosphate (R00575, EC 6.3.5.5). Catalysed by carbamoyl-phosphate synthase large subunit: K748_07575; carbamoyl-phosphate synthase small subunit: K748_06015.
* L-Arginine => L-Ornithine + Urea. L-Arginine + H2O <=> L-Ornithine + Urea (R00551, EC 3.5.3.1). Catalysed by arginase: K748_04635.
* L-Glutamate <=> Ammonia. L-Glutamate + NADP+ + H2O <=> 2-Oxoglutarate + Ammonia + NADPH + H+ (R00248, EC 1.4.1.4). Catalysed by glutamate dehydrogenase (NADP+): K748_06925.
* L-Glutamine => Ammonia. L-Glutamine + H2O <=> L-Glutamate + Ammonia (R00256, EC 6.3.5.5). Catalysed by carbamoyl-phosphate synthase large subunit: K748_07575; carbamoyl-phosphate synthase small subunit: K748_06015.
* Urea => Ammonia + HCO3-. Urea + 2 H2O <=> HCO3- + 2 Ammonia (R13420, EC 3.5.1.5). Catalysed by urease subunit alpha: ureC (K748_03815); urease subunit gamma/beta: K748_03810.
* 2-Oxoglutarate => L-Glutamate. L-Aspartate + 2-Oxoglutarate <=> Oxaloacetate + L-Glutamate (R00355, EC 2.6.1.1). Catalysed by aspartate aminotransferase: K748_00560.
